One subsystem of Bilophila wadsworthia 3_1_6 (Venkateshwaran-32/microbiome_butyrate_production_research-), a genome-scale metabolic model of Bilophila wadsworthia 3_1_6: 8 reactions and 18 genes.

reaction | equation | compartment | EC | gene rule | PMID
Alanine dehydrogenase (EC 1.4.1.1) | L-alanine + H2O + NAD+ <-> H+ + NADH + Ammonium + pyruvate | cytoplasm | 1.4.1.1 | 563192.3.peg.3197 | -
Alanine Racemase | L-alanine <-> D-alanine | cytoplasm | 5.1.1.1 | 563192.3.peg.1884 | -
D-alanine--D-alanine ligase (EC 6.3.2.4) | 2 D-alanine + ATP -> ADP + D-Alanyl-D-alanine + H+ + phosphate | cytoplasm | 6.3.2.4 | 563192.3.peg.2615 | -
L-Asparagine Amidohydrolase / Cyanoamino Acid Metabolism / Nitrogen Metabolism Ec:3.5.1.1 Ec:3.5.1.38 | L-asparagine + H2O -> L-aspartate(1-) + Ammonium | cytoplasm | 3.5.1.38 | 563192.3.peg.3830 | -
argininosuccinate synthase, reversible | L-aspartate(1-) + ATP + L-citrulline <-> AMP + N(omega)-(L-Arginino)succinate + H+ + Diphosphate | cytoplasm | 6.3.4.5 | 563192.3.peg.3099 | -
Argininosuccinate Lyase | N(omega)-(L-Arginino)succinate <-> L-argininium(1+) + Fumarate | cytoplasm | 4.3.2.1 | 563192.3.peg.3098 or 563192.3.peg.796 | -
L-aspartase | L-aspartate(1-) -> Fumarate + Ammonium | cytoplasm | 4.3.1.1 | 563192.3.peg.1127 or 563192.3.peg.1928 or 563192.3.peg.1929 or 563192.3.peg.4008 | -
Aspartate Transaminase | 2-Oxoglutarate + L-aspartate(1-) <-> L-glutamate(1-) + Oxaloacetate | cytoplasm | 2.6.1.1 | 563192.3.peg.1157 or 563192.3.peg.1255 or 563192.3.peg.2013 or 563192.3.peg.2343 or 563192.3.peg.3662 or 563192.3.peg.4053 or 563192.3.peg.522 | -

Genes: 563192.3.peg.2615, 563192.3.peg.3197, 563192.3.peg.1884, 563192.3.peg.3098, 563192.3.peg.796, 563192.3.peg.3099, 563192.3.peg.1127, 563192.3.peg.1928, 563192.3.peg.1929, 563192.3.peg.4008, 563192.3.peg.1157, 563192.3.peg.1255, 563192.3.peg.2013, 563192.3.peg.2343, 563192.3.peg.3662, 563192.3.peg.4053, 563192.3.peg.522, 563192.3.peg.3830

Subsystem: Alanine and aspartate metabolism